AGORA2 Campylobacter showae CSUNSWCD, a genome-scale metabolic model of Campylobacter showae CSUNSWCD: subsystems with one or two reactions

Ascorbate and aldarate metabolism
- 2-Dehydro-3-deoxy-L-pentonate -> 2,5-Dioxopentanoate + Water in the cytosol. 2-Dehydro-3-deoxy-L-arabinonate hydro-lyase (EC 4.2.1.43), encoded by g.25852.CDS.2335.
- D-Galactarate -> 5-Dehydro-4-deoxy-D-glucarate + Water in the cytosol. galactarate dehydratase (EC 4.2.1.42), encoded by g.25852.CDS.726.

Benzoate degradation
- 2-Hydroxymuconate <-> 4-Oxalocrotonate in the cytosol. 4-oxalocrotonate tautomerase (EC 5.3.2.6), encoded by g.25852.CDS.1405 or g.25852.CDS.1072.

Aminobenzoate degradation
- 4-hydroxybenzoate + proton <-> Carbon dioxide + Phenol in the cytosol. 4 hydroxybenzoate carboxy lyase phenol forming, encoded by g.25852.CDS.516.
- Benzamide + Water -> benzoate + Ammonium in the cytosol. Acylamide aminohydrolase (EC 3.5.1.4), encoded by g.25852.CDS.1906.

Beta-alanine metabolism
- 4-Aminobutanal + Water + Nicotinamide adenine dinucleotide -> 4-Aminobutanoate + 2 proton + Nicotinamide adenine dinucleotide - reduced in the cytosol. Aminobutyraldehyde Dehydrogenase (EC 1.2.1.-, 1.2.1.19, 1.2.1.3), encoded by g.25852.CDS.2012.
- L-aspartate + proton -> beta-alanine + Carbon dioxide in the cytosol. Aspartate 1-Decarboxylase (EC 4.1.1.11, 4.1.1.15), encoded by 1244083.3.1271.peg.

Fatty acid oxidation
- acyl carrier protein + Acetyl-CoA <-> Acetyl-ACP + Coenzyme A in the cytosol. Acetyl Coenzyme A Acp Transacylase (EC 2.3.1.38), encoded by g.25852.CDS.184 and g.25852.CDS.1593.
- acyl carrier protein + Malonyl-CoA <-> Coenzyme A + Malonyl-[acyl-carrier protein] in the cytosol. Malonyl Coenzyme A-Acp Transacylase (EC 2.3.1.85), encoded by g.25852.CDS.1189.

Glutathione metabolism
- L-cysteinylglycine + Water -> L-cysteine + Glycine in the cytosol. Alanyl Aminopeptidase (Cys-Gly) (EC 3.4.11.1, 3.4.11.2, 3.4.11.23, 3.4.13.-, 3.4.13.18), encoded by g.25852.CDS.1517 or g.25852.CDS.479 or g.25852.CDS.2175 or g.25852.CDS.2417 or g.25852.CDS.104.

Transport, extracellular
- Benzamide [extracellular space] <-> Benzamide [periplasm]. Benzamide diffusion extracellular to periplasm, no gene assigned.

Nucleotide sugar metabolism
- dTTP + D-Glucose 1-phosphate + proton -> dTDP-glucose(2-) + Diphosphate in the cytosol. Glucose-1-Phosphate Thymidylyltransferase (EC 2.7.7.24), no gene assigned.
- dTDP-glucose(2-) -> dTDP-4-dehydro-6-deoxy-alpha-D-glucose(2-) + Water in the cytosol. DTDPglucose 4, 6-Dehydratase (EC 4.2.1.46), encoded by g.25852.CDS.726.

tRNA Charging
- L-Glutamyl-tRNA(Glu) + proton + Nicotinamide adenine dinucleotide phosphate - reduced -> L-Glutamate 1-semialdehyde + Nicotinamide adenine dinucleotide phosphate + tRNA (Glu) in the cytosol. glutamyl-tRNA reductase (EC 1.2.1.70), encoded by g.25852.CDS.2105.
- ATP + L-glutamate + tRNA (Glu) -> AMP + L-Glutamyl-tRNA(Glu) + Diphosphate in the cytosol. Glutamyl-tRNA synthetase (EC 6.1.1.17), encoded by g.25852.CDS.2333.

Miscellaneous
- Carbon dioxide + Water <-> proton + Bicarbonate in the cytosol. Carboxylic Acid Dissociation (EC 4.2.1.1), encoded by g.25852.CDS.1622.
- Hydrogen peroxide + methanol -> formaldehyde + 2 Water in the cytosol. Peroxidase (Multiple Substrates) (EC 1.11.1.21, 1.11.1.6, 1.11.1.7), encoded by g.25852.CDS.2154.

Selenoamino acid metabolism
- Water + selenomethionine <-> 2-Oxobutanoate + Methaneselenol + Ammonium in the cytosol. Cystathionine Gamma-Lyase (EC 4.4.1.1), encoded by 1244083.3.1858.peg.
- ATP + Water + Selenide -> AMP + hydrogenphosphate + Selenophosphate in the cytosol. Selenophosphate Synthase (EC 2.7.9.3), encoded by g.25852.CDS.196 or g.25852.CDS.111.

Taurine and hypotaurine metabolism
- L-cysteate(1-) + proton -> Carbon dioxide + Taurine in the cytosol. 3-Sulfoalanine Carboxy-Lyase (EC 4.1.1.15, 4.1.1.29), encoded by g.25852.CDS.1481.

Nitrogen metabolism
- proton + Nitrous oxide + Nicotinamide adenine dinucleotide - reduced -> Water + Nitrogen + Nicotinamide adenine dinucleotide in the cytosol. Nitrogen:(NAD) oxidoreductase (N2O-forming) (EC 1.7.2.4), encoded by g.25852.CDS.653.
- Menaquinone 8 [cytosol] + Nitrous oxide [periplasm] -> Water [periplasm] + Menaquinol 8 [cytosol] + Nitrogen [periplasm]. Nitrous-oxide reductase (Menaquinol), periplasmatic, no gene assigned.

Oxidative phosphorylation
- Water + Diphosphate -> proton + 2 hydrogenphosphate in the cytosol. Inorganic Diphosphatase (EC 3.6.1.1), encoded by g.25852.CDS.964.

Carbon fixation in photosynthetic organisms
- Water + Sedoheptulose 1,7-bisphosphate -> hydrogenphosphate + Sedoheptulose 7-phosphate in the cytosol. Sedoheptulose 1,7-bisphosphate 1-phosphohydrolase, encoded by g.25852.CDS.911.

Others
- Water + Peptide-L-methionine + Oxidized thioredoxin <-> Peptide-L-methionine (R)-S-oxide + Reduced thioredoxin in the cytosol. Peptide-methionine thioredoxin-disulfide S-oxidoreductase, encoded by g.25852.CDS.905.